# Cardiolipin Biosynthesis CL(i-12:0/13:0/i-13:0/a-25:0) (SMP0306176)

Organism: Mus musculus
Category: Metabolite Pathway / Metabolic

## Description
Cardiolipin (CL) is an important component of the inner mitochondrial membrane where it constitutes about 20% of the total lipid composition. It is essential for the optimal function of numerous enzymes that are involved in mitochondrial energy metabolism (Wikipedia). Cardiolipin biosynthesis occurs mainly in the mitochondria, but there also exists an alternative synthesis route for CDP-diacylglycerol that takes place in the endoplasmic reticulum. This second route may supplement this pathway. All membrane-localized enzymes are coloured dark green in the image. First, dihydroxyacetone phosphate (or glycerone phosphate) from glycolysis is used by the cytosolic enzyme glycerol-3-phosphate dehydrogenase [NAD(+)] to synthesize sn-glycerol 3-phosphate. Second, the mitochondrial outer membrane enzyme glycerol-3-phosphate acyltransferase esterifies an acyl-group to the sn-1 position of sn-glycerol 3-phosphate to form 1-acyl-sn-glycerol 3-phosphate (lysophosphatidic acid or LPA). Third, the enzyme 1-acyl-sn-glycerol-3-phosphate acyltransferase converts LPA into phosphatidic acid (PA or 1,2-diacyl-sn-glycerol 3-phosphate) by esterifying an acyl-group to the sn-2 position of the glycerol backbone. PA is then transferred to the inner mitochondrial membrane to continue cardiolipin synthesis. Fourth, magnesium-dependent phosphatidate cytidylyltransferase catalyzes the conversion of PA into CDP-diacylglycerol. Fifth, CDP-diacylglycerol--glycerol-3-phosphate 3-phosphatidyltransferase synthesizes phosphatidylglycerophosphate (PGP). Sixth, phosphatidylglycerophosphatase and protein-tyrosine phosphatase dephosphorylates PGP to form phosphatidylglycerol (PG). Last, cardiolipin synthase catalyzes the synthesis of cardiolipin by transferring a phosphatidyl group from a second CDP-diacylglycerol to PG. It requires a divalent metal cation cofactor.

## References
PMID 3027100, PMID 3755721, PMID 3015943, PMID 1721057, PMID 16682971, PMID 16141072